Pyrimidine metabolism - Bacillus subtilis QB928
KEGG pathway bsq00240
Organism: Bacillus subtilis QB928 (Prokaryotes > Bacteria > Bacilli > Bacillus)
Projected from a reference pathway through KEGG orthologs, so not all of it need apply to this organism.
Class: Metabolism > Nucleotide metabolism

## Pyrimidine deoxyribonucleotide biosynthesis, UDP => dTTP (module M00938, complete in this genome)
Step 1: UDP => dUDP. dUDP + Thioredoxin disulfide + H2O <=> Thioredoxin + UDP (R02018, EC 1.17.4.1). Catalysed by ribonucleoside-diphosphate reductase alpha chain: nrdE (B657_17380); ribonucleoside-diphosphate reductase beta chain: nrdF (B657_17390).
Step 2: dUDP <=> dUTP. ATP + dUDP <=> ADP + dUTP (R02331, EC 2.7.4.6). Catalysed by nucleoside-diphosphate kinase: ndk (B657_22730).
Step 3: dUTP => dUMP. dUTP + H2O <=> dUMP + Diphosphate (R02100, EC 3.6.1.23). Catalysed by dUTP diphosphatase: yncF (B657_17660), yosS (B657_20020).
Step 4: dUMP => dTMP. dUMP + 5,10-Methylenetetrahydrofolate <=> Dihydrofolate + dTMP (R02101, EC 2.1.1.45). Catalysed by thymidylate synthase: thyA (B657_17680), thyB (B657_21820).
Step 5: dTMP => dTDP. ATP + dTMP <=> ADP + dTDP (R02094, EC 2.7.4.9). Catalysed by dTMP kinase: tmk (B657_00280).
Step 6: dTDP <=> dTTP. ATP + dTDP <=> ADP + dTTP (R02093, EC 2.7.4.6). Catalysed by nucleoside-diphosphate kinase: ndk.

## Pyrimidine ribonucleotide biosynthesis, UMP => UDP/UTP,CDP/CTP (module M00052, complete in this genome)
Step 1: UMP <=> UDP. ATP + UMP <=> ADP + UDP (R00158, EC 2.7.4.22). Catalysed by uridylate kinase: pyrH (B657_16510).
Step 2: UDP <=> UTP. ATP + UDP <=> ADP + UTP (R00156, EC 2.7.4.6). Catalysed by nucleoside-diphosphate kinase: ndk.
Step 3: UTP => CTP. ATP + UTP + Ammonia <=> ADP + Orthophosphate + CTP (R00571, EC 6.3.4.2). Catalysed by CTP synthase: pyrG (B657_37150). Alternatively: ATP + UTP + L-Glutamine + H2O <=> ADP + Orthophosphate + CTP + L-Glutamate (R00573, EC 6.3.4.2). Catalysed by CTP synthase: pyrG.
Step 4: CTP <=> CDP. ATP + CDP <=> ADP + CTP (R00570, EC 2.7.4.6). Catalysed by nucleoside-diphosphate kinase: ndk.

## Deoxyribonucleotide biosynthesis, ADP/GDP/CDP/UDP => dATP/dGTP/dCTP/dUTP (module M00053, complete in this genome)
Step 1: ADP => dADP. dADP + Thioredoxin disulfide + H2O <=> Thioredoxin + ADP (R02017, EC 1.17.4.1). Catalysed by ribonucleoside-diphosphate reductase alpha chain: nrdE; ribonucleoside-diphosphate reductase beta chain: nrdF.
Step 2: dADP => dATP. ATP + dADP <=> ADP + dATP (R01137, EC 2.7.4.6). Catalysed by nucleoside-diphosphate kinase: ndk.
Step 3: New starting compound: GDP => dGDP. dGDP + Thioredoxin disulfide + H2O <=> GDP + Thioredoxin (R02019, EC 1.17.4.1). Catalysed by ribonucleoside-diphosphate reductase alpha chain: nrdE; ribonucleoside-diphosphate reductase beta chain: nrdF.
Step 4: dGDP => dGTP. ATP + dGDP <=> ADP + dGTP (R01857, EC 2.7.4.6). Catalysed by nucleoside-diphosphate kinase: ndk.
Step 5: New starting compound: CDP => dCDP. dCDP + Thioredoxin disulfide + H2O <=> Thioredoxin + CDP (R02024, EC 1.17.4.1). Catalysed by ribonucleoside-diphosphate reductase alpha chain: nrdE; ribonucleoside-diphosphate reductase beta chain: nrdF.
Step 6: dCDP <=> dCTP. ATP + dCDP <=> ADP + dCTP (R02326, EC 2.7.4.6). Catalysed by nucleoside-diphosphate kinase: ndk.
Step 7: New starting compound: UDP => dUDP. Reaction R02018 (nrdE, nrdF), as in step 1 of module M00938.
Step 8: dUDP <=> dUTP. Reaction R02331 (ndk), as in step 2 of module M00938.

## De novo pyrimidine biosynthesis, glutamine (+ PRPP) => UMP (module M00051, partly present)
Step 1: L-Glutamine => Carbamoyl phosphate. 2 ATP + L-Glutamine + HCO3- + H2O <=> 2 ADP + Orthophosphate + L-Glutamate + Carbamoyl phosphate (R00575, EC 6.3.5.5). Catalysed by carbamoyl-phosphate synthase large subunit: carB (B657_11240), pyrAB (B657_15520); carbamoyl-phosphate synthase small subunit: carA (B657_11230), pyrAA (B657_15510).
Step 2: Carbamoyl phosphate => N-Carbamoyl-L-aspartate. Carbamoyl phosphate + L-Aspartate <=> Orthophosphate + N-Carbamoyl-L-aspartate (R01397, EC 2.1.3.2). Catalysed by aspartate carbamoyltransferase catalytic subunit: pyrB (B657_15490).
Step 3: N-Carbamoyl-L-aspartate <=> (S)-Dihydroorotate. (S)-Dihydroorotate + H2O <=> N-Carbamoyl-L-aspartate (R01993, EC 3.5.2.3). Catalysed by dihydroorotase: pyrC (B657_15500).
Step 4: (S)-Dihydroorotate <=> Orotate. (S)-Dihydroorotate + NAD+ <=> Orotate + H+ + NADH (R01869, EC 1.3.1.14). Catalysed by dihydroorotate dehydrogenase electron transfer subunit: pyrK (B657_15530); dihydroorotate dehydrogenase (NAD+) catalytic subunit: pyrD (B657_15540).
Step 5: Orotate + 5-Phospho-alpha-D-ribose 1-diphosphate <=> Orotidine 5'-phosphate. Orotidine 5'-phosphate + Diphosphate <=> Orotate + 5-Phospho-alpha-D-ribose 1-diphosphate (R01870, EC 2.4.2.10). Catalysed by orotate phosphoribosyltransferase: pyrE (B657_15560).
Step 6: Orotidine 5'-phosphate => UMP. Orotidine 5'-phosphate <=> UMP + CO2 (R00965, EC 4.1.1.23). Catalysed by orotidine-5'-phosphate decarboxylase: pyrF (B657_15550).

## Further reactions
  Uracil => UMP. UMP + Diphosphate <=> Uracil + 5-Phospho-alpha-D-ribose 1-diphosphate (R00966, EC 2.4.2.9). Catalysed by uracil phosphoribosyltransferase: upp (B657_36890); pyrimidine operon attenuation protein / uracil phosphoribosyltransferase: pyrR (B657_15470).
  UMP => Uridine. UMP + H2O <=> Uridine + Orthophosphate (R00963, EC 3.1.3.5). Catalysed by 2',3'-cyclic-nucleotide 2'-phosphodiesterase / 3'-nucleotidase / 5'-nucleotidase: yfkN (B657_07840).
  Uridine => UMP. ATP + Uridine <=> ADP + UMP (R00964, EC 2.7.1.48). Catalysed by uridine kinase: udk (B657_27330).
  Uridine => UMP. UTP + Uridine <=> UDP + UMP (R00967). Catalysed by uridine kinase: udk.
  Uridine => UMP. GTP + Uridine <=> GDP + UMP (R00968, EC 2.7.1.48). Catalysed by uridine kinase: udk.
  Uridine => UMP. ITP + Uridine <=> IDP + UMP (R00970). Catalysed by uridine kinase: udk.
  Uridine <=> Uracil. Uridine + Orthophosphate <=> Uracil + alpha-D-Ribose 1-phosphate (R01876, EC 2.4.2.2). Catalysed by pyrimidine-nucleoside phosphorylase: pdp (B657_39400).
  Uridine => UMP. dGTP + Uridine <=> dGDP + UMP (R01880). Catalysed by uridine kinase: udk.
  Uridine => UMP. dTTP + Uridine <=> dTDP + UMP (R02097). Catalysed by uridine kinase: udk.
  Uridine => UMP. dCTP + Uridine <=> dCDP + UMP (R02327). Catalysed by uridine kinase: udk.
  Uridine => UMP. dUTP + Uridine <=> dUDP + UMP (R02332). Catalysed by uridine kinase: udk.
  dUMP => dUDP. ATP + dUMP <=> ADP + dUDP (R02098, EC 2.7.4.9). Catalysed by dTMP kinase: tmk.
  dUMP => Deoxyuridine. dUMP + H2O <=> Deoxyuridine + Orthophosphate (R02102, EC 3.1.3.5). Catalysed by 2',3'-cyclic-nucleotide 2'-phosphodiesterase / 3'-nucleotidase / 5'-nucleotidase: yfkN.
  Deoxyuridine => dUMP. ATP + Deoxyuridine <=> ADP + dUMP (R02099, EC 2.7.1.21). Catalysed by thymidine kinase: tdk (B657_37060).
  Deoxyuridine <=> Uracil. Deoxyuridine + Orthophosphate <=> Uracil + 2-Deoxy-D-ribose 1-phosphate (R02484, EC 2.4.2.2). Catalysed by pyrimidine-nucleoside phosphorylase: pdp.
  dTMP => Thymidine. dTMP + H2O <=> Thymidine + Orthophosphate (R01569, EC 3.1.3.5). Catalysed by 2',3'-cyclic-nucleotide 2'-phosphodiesterase / 3'-nucleotidase / 5'-nucleotidase: yfkN.
  Thymidine => dTMP. ATP + Thymidine <=> ADP + dTMP (R01567, EC 2.7.1.21). Catalysed by thymidine kinase: tdk.
  Thymidine <=> Thymine + 2-Deoxy-D-ribose 1-phosphate. Thymidine + Orthophosphate <=> Thymine + 2-Deoxy-D-ribose 1-phosphate (R01570, EC 2.4.2.2). Catalysed by pyrimidine-nucleoside phosphorylase: pdp.
  dTTP => dTMP. dTTP + H2O <=> dTMP + Diphosphate (R11323, EC 3.6.1.-). Catalysed by nucleoside triphosphate pyrophosphatase: maf (B657_28050).
  UTP => UMP. UTP + H2O <=> UMP + Diphosphate (R00662, EC 3.6.1.-). Catalysed by nucleoside triphosphate pyrophosphatase: maf.
  CTP => CMP. CTP + H2O <=> CMP + Diphosphate (R00515, EC 3.6.1.-). Catalysed by nucleoside triphosphate pyrophosphatase: maf.
  Cytosine <=> Cytidine. Cytidine + Orthophosphate <=> Cytosine + alpha-D-Ribose 1-phosphate (R02296, EC 2.4.2.2). Catalysed by pyrimidine-nucleoside phosphorylase: pdp.
  Cytidine => CMP. ATP + Cytidine <=> ADP + CMP (R00513, EC 2.7.1.48). Catalysed by uridine kinase: udk.
  CMP => Cytidine. CMP + H2O <=> Cytidine + Orthophosphate (R00511, EC 3.1.3.5). Catalysed by 2',3'-cyclic-nucleotide 2'-phosphodiesterase / 3'-nucleotidase / 5'-nucleotidase: yfkN.
  Cytidine => CMP. UTP + Cytidine <=> UDP + CMP (R00516). Catalysed by uridine kinase: udk.
  CMP <=> CDP. ATP + CMP <=> ADP + CDP (R00512, EC 2.7.4.25). Catalysed by CMP/dCMP kinase: cmk (B657_22890).
  dCMP => Deoxycytidine. dCMP + H2O <=> Deoxycytidine + Orthophosphate (R01664, EC 3.1.3.5). Catalysed by 2',3'-cyclic-nucleotide 2'-phosphodiesterase / 3'-nucleotidase / 5'-nucleotidase: yfkN.
  Deoxycytidine => dCMP. ATP + Deoxycytidine <=> ADP + dCMP (R01666, EC 2.7.1.74). Catalysed by deoxyadenosine/deoxycytidine kinase: dck (B657_00140).
  dCMP <=> dCDP. ATP + dCMP <=> ADP + dCDP (R01665, EC 2.7.4.25). Catalysed by CMP/dCMP kinase: cmk.
  2'-Deoxy-5-hydroxymethylcytidine-5'-diphosphate => 2'-Deoxy-5-hydroxymethylcytidine-5'-triphosphate. 2'-Deoxy-5-hydroxymethylcytidine-5'-diphosphate + ATP <=> 2'-Deoxy-5-hydroxymethylcytidine-5'-triphosphate + ADP (R00139, EC 2.7.4.6). Catalysed by nucleoside-diphosphate kinase: ndk.
  Deoxycytidine => Deoxyuridine. Deoxycytidine + H2O <=> Deoxyuridine + Ammonia (R02485, EC 3.5.4.5). Catalysed by cytidine deaminase: cdd (B657_25300).
  Cytidine => CMP. GTP + Cytidine <=> GDP + CMP (R00517, EC 2.7.1.48). Catalysed by uridine kinase: udk.
  Cytidine => CMP. dATP + Cytidine <=> dADP + CMP (R01548). Catalysed by uridine kinase: udk.
  Cytidine => Uridine. Cytidine + H2O <=> Uridine + Ammonia (R01878, EC 3.5.4.5). Catalysed by cytidine deaminase: cdd.
  Cytidine => CMP. dGTP + Cytidine <=> dGDP + CMP (R02091). Catalysed by uridine kinase: udk.
  Cytidine => CMP. dCTP + Cytidine <=> dCDP + CMP (R02371). Catalysed by uridine kinase: udk.
  Cytidine => CMP. dUTP + Cytidine <=> dUDP + CMP (R02372). Catalysed by uridine kinase: udk.
  2',3'-Cyclic UMP => 3'-UMP. 2',3'-Cyclic UMP + H2O <=> 3'-UMP (R03538, EC 3.1.4.16). Catalysed by 2',3'-cyclic-nucleotide 2'-phosphodiesterase / 3'-nucleotidase / 5'-nucleotidase: yfkN; 2',3'-cyclic-nucleotide 2'-phosphodiesterase: ymdB (B657_16970).
  3'-UMP => Uridine. 3'-UMP + H2O <=> Uridine + Orthophosphate (R01877, EC 3.1.3.6). Catalysed by 2',3'-cyclic-nucleotide 2'-phosphodiesterase / 3'-nucleotidase / 5'-nucleotidase: yfkN.
  2',3'-Cyclic CMP => 3'-CMP. 2',3'-Cyclic CMP + H2O <=> 3'-CMP (R03929, EC 3.1.4.16). Catalysed by 2',3'-cyclic-nucleotide 2'-phosphodiesterase / 3'-nucleotidase / 5'-nucleotidase: yfkN; 2',3'-cyclic-nucleotide 2'-phosphodiesterase: ymdB.
  3'-CMP => Cytidine. 3'-CMP + H2O <=> Cytidine + Orthophosphate (R02370, EC 3.1.3.6). Catalysed by 2',3'-cyclic-nucleotide 2'-phosphodiesterase / 3'-nucleotidase / 5'-nucleotidase: yfkN.

## Compounds on the reference map, across all species
UDP; DNA; RNA; CMP; CTP; L-Glutamine; UTP; Urea; beta-Alanine; UMP; Uracil; CDP; 5-Phospho-alpha-D-ribose 1-diphosphate; Carbamoyl phosphate; Thymine; Thymidine; 3-Oxopropanoate; dCMP; Orotate; Uridine; (S)-Dihydroorotate; dTDP; dTMP; dUMP; Cytosine; Malonate; 5,6-Dihydrouracil; N-Carbamoyl-L-aspartate; dCTP; dTTP; dUTP; Cytidine; Deoxyuridine; 2-Deoxy-D-ribose 1-phosphate; dCDP; Barbiturate; Deoxycytidine; 3',5'-Cyclic CMP; 3-Hydroxypropanoate; Orotidine 5'-phosphate; Pseudouridine 5'-phosphate; (R)-3-Amino-2-methylpropanoate; dUDP; 3'-UMP; Carbamate; Pseudouridine; Methylmalonate; 2',3'-Cyclic CMP; 2',3'-Cyclic UMP; 5-Methylcytosine; 3-Ureidopropionate; 5-Hydroxymethyldeoxycytidylate; 5-Methylbarbiturate; 3'-CMP; P1,P4-Bis(5'-uridyl) tetraphosphate; 2'-Deoxy-5-hydroxymethylcytidine-5'-diphosphate; 2'-Deoxy-5-hydroxymethylcytidine-5'-triphosphate; 3-Oxo-3-ureidopropanoate; (Z)-3-Ureidoacrylate peracid; (Z)-3-Peroxyaminoacrylate; Aminoacrylate; Ureidoacrylate; 3-Oxo-3-ureidoisobutyrate; (R)-5,6-Dihydrothymine; (R)-3-Ureidoisobutyrate; 3',5'-Cyclic UMP

## Modules complete in this genome
  Pyrimidine ribonucleotide biosynthesis, UMP => UDP/UTP,CDP/CTP (M00052)
  Deoxyribonucleotide biosynthesis, ADP/GDP/CDP/UDP => dATP/dGTP/dCTP/dUTP (M00053)
  Pyrimidine deoxyribonucleotide biosynthesis, UDP => dTTP (M00938)

## Related pathways
  Pentose phosphate pathway; Arginine biosynthesis; Alanine, aspartate and glutamate metabolism; Valine, leucine and isoleucine degradation; beta-Alanine metabolism
